One subsystem of EMBL GEMs Leuconostoc carnosum JB16, a genome-scale metabolic model of Leuconostoc carnosum JB16: 15 reactions and 21 genes.
The model file names no subsystems; reactions are grouped by the subsystem or pathway that their identifiers have in BiGG, VMH, KEGG or MetaCyc, so a group may be only a fragment of its pathway.

- D-Glycerate 2-phosphate ⇌ H2O + Phosphoenolpyruvate in the cytosol. Enolase (EC 4.2.1.11), encoded by eno [WP_014973741_1].
- ADP + H+ + Phosphoenolpyruvate → ATP + Pyruvate in the cytosol. Pyruvate kinase (EC 2.7.1.40), encoded by WP_014974427.1.
- L-Lactate + NAD+ ⇌ H+ + NADH + Pyruvate in the cytosol. L-lactate dehydrogenase (EC 1.1.1.27), encoded by WP_014974969.1.
- CoA + NAD+ + Pyruvate → Acetyl-CoA + CO2 + NADH in the cytosol. Pyruvate dehydrogenase (EC 2.3.1.12), encoded by (WP_014974697.1 and WP_014974698.1 and WP_014974699.1) or (WP_014974697.1 and WP_014974698.1 and WP_014974699.1 and WP_014974700.1).
- NAD+ + Dihydrolipolprotein → H+ + NADH + Lipoylprotein in the cytosol. Glycine-cleavage complex (EC 1.8.1.4), encoded by WP_014974697.1.
- D-Glycerate 2-phosphate ⇌ 3-Phospho-D-glycerate in the cytosol. Phosphoglycerate mutase (EC 5.4.2.12), encoded by Q5R05_RS01135 [WP_014973725_1] or gpmA [WP_014973732_1] or Q5R05_RS05990 [WP_014974488_1] or WP_014974742.1 or WP_014974994.1 or WP_014974995.1.
- 3-Phospho-D-glycerate + ATP ⇌ 3-Phospho-D-glyceroyl phosphate + ADP in the cytosol. Phosphoglycerate kinase (EC 2.7.2.3), encoded by Q5R05_RS00760 [WP_014973674_1].
- Glyceraldehyde 3-phosphate + NAD+ + Phosphate ⇌ 3-Phospho-D-glyceroyl phosphate + H+ + NADH in the cytosol. Glyceraldehyde-3-phosphate dehydrogenase (EC 1.2.1.59), encoded by gap [WP_014974820_1].
- Dihydroxyacetone phosphate ⇌ Glyceraldehyde 3-phosphate in the cytosol. Triose-phosphate isomerase (EC 5.3.1.1), encoded by Q5R05_RS00760 [WP_014973674_1] or WP_014973735.1.
- D-Glucose 6-phosphate + H2O → D-Glucose + Phosphate in the cytosol. Glucose-6-phosphate phosphatase (EC 3.1.3.9), encoded by Q5R05_RS01685 [WP_014973830_1] or Q5R05_RS02720 [WP_014973971_1].
- ATP + D-Glucose → ADP + D-Glucose 6-phosphate + H+ in the cytosol. Hexokinase (D-glucose:ATP) (EC 2.7.1.2), encoded by Q5R05_RS03475 [WP_014974112_1].
- D-Glucose 6-phosphate ⇌ D-Fructose 6-phosphate in the cytosol. Glucose-6-phosphate isomerase (EC 5.3.1.9), encoded by Q5R05_RS08190 [WP_014974864_1].
- Glycogen + Phosphate → D-Glucose 1-phosphate in the cytosol. Glycogen phosphorylase, no gene assigned.
- ATP + D-Glucose 1-phosphate + H+ → ADPglucose + Diphosphate in the cytosol. Glucose-1-phosphate adenylyltransferase (EC 2.7.7.27), encoded by galU [WP_014974016_1].
- ADPglucose → ADP + Glycogen + H+ in the cytosol. Glycogen synthase (ADPGlc) (EC 2.4.1.21), no gene assigned.

Genes: eno, Q5R05_RS01685, Q5R05_RS02720, gap, WP_014974697.1, galU, Q5R05_RS03475, WP_014974969.1, WP_014974698.1, WP_014974699.1, WP_014974700.1, Q5R05_RS08190, Q5R05_RS00760, Q5R05_RS01135, gpmA, Q5R05_RS05990, WP_014974742.1, WP_014974994.1, WP_014974995.1, WP_014974427.1, WP_014973735.1

Subsystem: Glycolysis / Gluconeogenesis